1249654.3 (emmamglass/Bacterial_Pathogens_GENRE_Database): Metabolism of xenobiotics by cytochrome P450
Organism: Ehrlichia chaffeensis str. Osceola
20 reactions and 2 genes.
The model file names no subsystems; reactions are grouped by the subsystem or pathway that their identifiers have in BiGG, VMH, KEGG or MetaCyc, so a group may be only a fragment of its pathway.
Gene identifiers with a prefix, such as myt:MYE_00095, appear to be sequence matches in KEGG and can belong to other species.

1. Trichloroethanol:NAD+ oxidoreductase (rxn32682_c), EC 1.1.1.1
   Chloral hydrate + NADH + H+ <-> Trichloroethanol + H2O + NAD  (cytosol)
   Genes: myt:MYE_00095

2. glutathione-S-transferase (rxn16246_c), EC 2.5.1.18
   2,3-Epoxyaflatoxin B1 + GSH <-> Aflatoxin B1exo-8,9-epoxide-GSH  (cytosol)
   Genes: ech:ECH_0847

3. 1,1-Dichloroethylene-Epoxide:Glutathione S-(Chloroepoxyethyl)Transferase [2-(S-Glutathionyl)Acetyl-Chloride-Forming] (rxn04895_c), EC 2.5.1.18
   2,2-Dichlorooxirane + GSH <-> 2-(S-Glutathionyl)acetyl chloride + H+ + Cl-  (cytosol)
   Genes: ech:ECH_0847

4. Trichloroethene:Glutathione S-(1,2-Dichlorovinyl)Transferase (rxn04903_c), EC 2.5.1.18
   TCE + GSH <-> DCVG + H+ + Cl-  (cytosol)
   Genes: ech:ECH_0847

5. 2-(S-Glutathionyl)Acetyl-Chloride:Glutathione 2-(S-Glutathionyl)Acetyltransferase (rxn07181_c), EC 2.5.1.18
   GSH + 2-(S-Glutathionyl)acetyl chloride <-> 2-(S-Glutathionyl)acetyl glutathione + H+ + Cl-  (cytosol)
   Genes: ech:ECH_0847

6. Chloroacetyl-Chloride:Glutathione S-Chloroacetyltransferase (rxn04896_c), EC 2.5.1.18
   Chloroacetyl chloride + GSH <-> S-(2-Chloroacetyl)glutathione + H+ + Cl-  (cytosol)
   Genes: ech:ECH_0847

7. 1-Nitro-5-Hydroxy-6-Glutathionyl-5,6-Dihydronaphthalene Glutathione-Lyase (Epoxide-Forming) (rxn04832_c), EC 2.5.1.18
   1-Nitronaphthalene-5,6-oxide + GSH <-> 1-Nitro-5-hydroxy-6-glutathionyl-5,6-dihydronaphthalene  (cytosol)
   Genes: ech:ECH_0847

8. 1-Nitro-7-Hydroxy-8-Glutathionyl-7,8-Dihydronaphthalene Glutathione-Lyase (Epoxide-Forming) (rxn04830_c), EC 2.5.1.18
   1-Nitronaphthalene-7,8-oxide + GSH <-> 1-Nitro-7-hydroxy-8-glutathionyl-7,8-dihydronaphthalene  (cytosol)
   Genes: ech:ECH_0847

9. 2,3-Dihydro-2-S-Glutathionyl-3-Hydroxy Bromobenzene Glutathione-Lyase (Epoxide-Forming) (rxn04873_c), EC 2.5.1.18
   Bromobenzene-2,3-oxide + GSH <-> 2,3-Dihydro-2-S-glutathionyl-3-hydroxy bromobenzene  (cytosol)
   Genes: ech:ECH_0847

10. 7,8-dihydro-7-hydroxy-8-S-glutathionyl-benzo[a]pyrene hydrolase (rxn15652_c), EC 2.5.1.18
   Benzo[a]pyrene-cis-7,8-dihydrodiol + GSH <-> 7,8-Dihydro-7-hydroxy-8-S-glutathionyl-benzo[a]pyrene + H2O  (cytosol)
   Genes: ech:ECH_0847

11. (1S)-Hydroxy-(2S)-Glutathionyl-1,2-Dihydronaphthalene Glutathione-Lyase (Epoxide-Forming) (rxn04811_c), EC 2.5.1.18
   (1S,2R)-Naphthalene epoxide + GSH <-> (1S)-Hydroxy-(2S)-glutathionyl-1,2-dihydronaphthalene  (cytosol)
   Genes: ech:ECH_0847

12. S-(2,2-Dichloro-1-Hydroxy)Ethyl-Glutathione 2,2-Dichloroacetaldehyde-Lyase (Glutathione-Forming) (rxn04894_c), EC 2.5.1.18
   2,2-Dichloroacetaldehyde + GSH <-> S-(2,2-Dichloro-1-hydroxy)ethyl glutathione  (cytosol)
   Genes: ech:ECH_0847

13. 4,5-Dihydro-4-Hydroxy-5-S-Glutathionyl-Benzo[A]Pyrene Glutathione-Lyase (Epoxide-Forming) (rxn04886_c), EC 2.5.1.18
   Benzo[a]pyrene-4,5-oxide + GSH <-> 4,5-Dihydro-4-hydroxy-5-S-glutathionyl-benzo[a]pyrene  (cytosol)
   Genes: ech:ECH_0847

14. 2-Bromoacetaldehyde:Glutathione S-(Formylmethyl)Transferase (rxn31883_c), EC 2.5.1.18
   2-Bromoacetaldehyde + GSH <-> HBr + S-(Formylmethyl)glutathione + H+  (cytosol)
   Genes: ech:ECH_0847

15. 1,2-Dibromoethane:Glutathione Ethylenetransferase (rxn32152_c), EC 2.5.1.18
   1,2-Dibromoethane + GSH <-> Glutathione episulfonium ion + H+ + 2 HBr  (cytosol)
   Genes: ech:ECH_0847

16. (1R)-Glutathionyl-(2R)-Hydroxy-1,2-Dihydronaphthalene Glutathione-Lyase (Epoxide-Forming) (rxn04810_c), EC 2.5.1.18
   GSH + (1S,2R)-Naphthalene epoxide <-> (1R)-Glutathionyl-(2R)-hydroxy-1,2-dihydronaphthalene  (cytosol)
   Genes: ech:ECH_0847

17. 3,4-Dihydro-3-Hydroxy-4-S-Glutathionyl Bromobenzene Glutathione-Lyase (Epoxide-Forming) (rxn04872_c), EC 2.5.1.18
   Bromobenzene-3,4-oxide + GSH <-> 3,4-Dihydro-3-hydroxy-4-S-glutathionyl bromobenzene  (cytosol)
   Genes: ech:ECH_0847

18. 1-Nitro-5-Glutathionyl-6-Hydroxy-5,6-Dihydronaphthalene Glutathione-Lyase (Epoxide-Forming) (rxn04833_c), EC 2.5.1.18
   GSH + 1-Nitronaphthalene-5,6-oxide <-> 1-Nitro-5-glutathionyl-6-hydroxy-5,6-dihydronaphthalene  (cytosol)
   Genes: ech:ECH_0847

19. (1R)-Hydroxy-(2R)-Glutathionyl-1,2-Dihydronaphthalene Glutathione-Lyase (Epoxide-Forming) (rxn04809_c), EC 2.5.1.18
   (1R,2S)-Naphthalene epoxide + GSH <-> (1R)-Hydroxy-(2R)-glutathionyl-1,2-dihydronaphthalene  (cytosol)
   Genes: ech:ECH_0847

20. 1-Nitro-7-Glutathionyl-8-Hydroxy-7,8-Dihydronaphthalene Glutathione-Lyase (Epoxide-Forming) (rxn04831_c), EC 2.5.1.18
   GSH + 1-Nitronaphthalene-7,8-oxide <-> 1-Nitro-7-glutathionyl-8-hydroxy-7,8-dihydronaphthalene  (cytosol)
   Genes: ech:ECH_0847